Exchange and demand reactions in Lacticaseibacillus rhamnosus GG
Subsystem of Lactobacillus rhamnosus GG ATCC 53103 (Tjmoutinho/Lactobacillus), a genome-scale metabolic model of Lacticaseibacillus rhamnosus GG. It holds 104 reactions.

Boundary reactions, extracellular, both ways: H+; L-methionine R-oxide; Pb; Glycine; L-alanylglycine; ala-L-Thr-L; ala-L-glu-L; Salicin; Cd2+; GLUM; D-Fructose; Glycerol-3-phosphate; H2O; Cu2+; D-Mannitol; Cys-Gly; GLCN; NH3; hexanesulfonate; Fe2+; Maltose; Glycerol; Gly-Met; Phosphate; L-Methionine; Choline sulfate; Zn2+; Choline; ala-L-asp-L; Sucrose; Melibiose; ethanesulfonate; Dulcose; Taurine; Gly-Phe; D-Serine; L-Serine; Xylose; D-Methionine; N-Acetyl-D-glucosamine; Butyro-betaine; Gly-Cys; Ursin; LACT; XAN; Gly-Gln; Riboflavin; Amylotriose; Sorbitol; D-Alanine; Mg; D-Mannose; Isethionate; butanesulfonate; L-Lysine; BET; Gly-Tyr; fe3; Na+; Mn2+; Co2+; ARSENOBETAINE; L-Methionine S-oxide; Hg2+; Ala-Leu; L-Cysteate; gly-asp-L; D-Glucose; MOPS; TRHL; crotonobetaine; Sulfoacetate; gly-pro-L; Maltohexaose; Gly-Leu; O2; gly-glu-L; methanesulfonate; Ala-Gln; Uracil; L-Glutamine; met-L-ala-L; gly-asn-L; K+; Ala-His; Thiamin; CELB; L-Inositol; CO2; ocdca; L-Arginine; Sulfate; Cl-; PAN; Nicotinamide ribonucleotide; L-Tryptophan; Menaquinone 7; Ca2+; L-Valine; Spermidine; L-Isoleucine; Heme; Folate.
Boundary reactions, cytosol, both ways: Biomass.